GCA_009680455.1 (dienerlab/2026_strain_course): dipicolinate biosynthesis
Organism: an organism or community that the file does not name
3 reactions and 3 genes.

1. ATP:L-aspartate 4-phosphotransferase, EC 2.7.2.4
   ATP + L-Aspartate <-> ADP + 4-Phospho-L-aspartate  (cytosol)
   Genes: WKRD01000001_1_12

2. L-Aspartate-4-semialdehyde:NADP+ oxidoreductase (phosphorylating), EC 1.2.1.11
   Phosphate + NADP + L-Aspartate4-semialdehyde <-> H+ + NADPH + 4-Phospho-L-aspartate  (cytosol)
   Genes: WKRD01000007_1_42

3. L-Aspartate-4-semialdehyde hydro-lyase (adding pyruvate and cyclizing), EC 4.3.3.7
   Pyruvate + L-Aspartate4-semialdehyde -> H2O + H+ + (2S,4S)-4-Hydroxy-2,3,4,5-tetrahydrodipicolinate  (cytosol)
   Genes: WKRD01000006_1_157